One subsystem of 521097.5 (emmamglass/PATHGENN), a genome-scale metabolic model of Capnocytophaga ochracea DSM 7271: 21 reactions and 34 genes.
The model file names no subsystems; reactions are grouped by the subsystem or pathway that their identifiers have in BiGG, VMH, KEGG or MetaCyc, so a group may be only a fragment of its pathway.
Gene identifiers with a prefix, such as nmg:Nmag_0147, appear to be sequence matches in KEGG and can belong to other species.

1. Udp-N-Acetylglucosamine Hydro-Lyase (Inverting; Udp-2-Acetamido-2,6-Dideoxy-Beta-L-Arabino-Hexos-4-Ulose-Forming), EC 4.2.1.115
   UDP-N-acetylglucosamine -> UDP-2-acetamido-2,6-dideoxy-beta-L-arabino-4-hexulose + H2O  (cytosol)
   Genes: nmg:Nmag_0147 or coc:Coch_1109 or dal:Dalk_0626

2. Udp-4-Amino-4,6-Dideoxy-N-Acetyl-Beta-L-Altrosamine:2-Oxoglutarate Aminotransferase, EC 2.6.1.92
   UDP-2-acetamido-4-amino-2,4,6-trideoxy-beta-L-altrose + 2-Oxoglutarate <-> L-Glutamate + UDP-2-acetamido-2,6-dideoxy-beta-L-arabino-4-hexulose  (cytosol)
   Genes: clt:CM240_1652

3. acetyl-CoA:UDP-4-amino-4,6-dideoxy-N-acetyl-beta-L-altrosamine 4-N-acetyltransferase, EC 2.3.1.-, 2.3.1.202
   Acetyl-CoA + UDP-2-acetamido-4-amino-2,4,6-trideoxy-beta-L-altrose -> UDP-2,4-bis(acetamido)-2,4,6-trideoxy-beta-L-altropyranose + CoA + H+  (cytosol)
   Genes: sulj:SJPD1_2796

4. chitobiose N-acetylglucosaminohydrolase, EC 3.2.1.52
   Chitobiose + H2O <-> 2 N-Acetyl-beta-D-glucosamine  (cytosol)
   Genes: coc:Coch_1198 or coc:Coch_1350 or ecog:FIV45_17100 or gdj:Gdia_1396 or ark:D6B99_12610 or pth:PTH_2281 or aswu:HUW51_05890 or coc:Coch_0201 or ssut:TL13_1157 or coc:Coch_1483 or coc:Coch_0063

5. N-acetyl-D-glucosamine 2-epimerase, EC 5.1.3.8
   N-Acetyl-beta-D-glucosamine <-> N-Acetyl-D-mannosamine  (cytosol)
   Genes: coc:Coch_2066

6. N-Acetylneuraminate pyruvate-lyase (N-acetyl-D-mannosamine-forming), EC 4.1.3.3
   5-acetamido-3,5-dideoxy-D-glycero-beta-D-galacto-non-2-ulopyranosonate <-> Pyruvate + N-Acetyl-D-mannosamine  (cytosol)
   Genes: coc:Coch_2063

7. Udp-4-Deoxy-4-Formamido-L-Arabinose:Undecaprenyl-Phosphate 4-Deoxy-4-Formamido-L-Arabinosyltransferase, EC 2.4.2.-, 2.7.8.30
   Undecaprenylphosphate + UDP-L-Ara4FN + H+ <-> Undecaprenyl phosphate alpha-L-Ara4FN + UDP  (cytosol)
   Genes: dao:Desac_2864

8. UDP-N-acetyl-D-glucosamine 2-epimerase, EC 5.1.3.14
   UDP-N-acetylglucosamine <-> UDP-N-acetyl-D-mannosamine  (cytosol)
   Genes: coc:Coch_0699 or xbv:XBW1_4673

9. CDPglucose 4,6-hydro-lyase, EC 4.2.1.45
   CDP-glucose -> CDP-4-dehydro-6-deoxy-D-glucose + H2O  (cytosol)
   Genes: coc:Coch_0709

10. CDP-4-dehydro-3,6-dideoxy-D-glucose:NAD+ 3-oxydoreductase, EC 1.17.1.1
   CDP-4-dehydro-3,6-dideoxy-D-glucose + H2O + NAD <-> NADH + H+ + CDP-4-dehydro-6-deoxy-D-glucose  (cytosol)
   Genes: crz:D1345_04370 or coc:Coch_0711 or coc:Coch_0708

11. CDP-4-dehydro-3,6-dideoxy-D-glucose:NADP+ 3-oxydoreductase, EC 1.17.1.1
   H2O + NADP + CDP-4-dehydro-3,6-dideoxy-D-glucose <-> NADPH + H+ + CDP-4-dehydro-6-deoxy-D-glucose  (cytosol)
   Genes: crz:D1345_04370 or coc:Coch_0711 or coc:Coch_0708

12. Phosphoenolpyruvate:Udp-N-Acetyl-D-Glucosamine 1-Carboxyvinyl-Transferase, EC 2.5.1.7
   UDP-N-acetylglucosamine + Phosphoenolpyruvate -> UDP-N-acetylglucosamine enolpyruvate + Phosphate  (cytosol)
   Genes: coc:Coch_0086

13. UDP-N-acetylmuramate:NADP+ oxidoreductase, EC 1.1.1.158, 1.3.1.98
   NADP + UDP-MurNAc <-> NADPH + H+ + UDP-N-acetylglucosamine enolpyruvate  (cytosol)
   Genes: coc:Coch_1850

14. UDP-N-acetylmuramate:NADP+ oxidoreductase, EC 1.1.1.158, 1.3.1.98
   UDP-MurNAc + NAD <-> NADH + H+ + UDP-N-acetylglucosamine enolpyruvate  (cytosol)
   Genes: coc:Coch_1850

15. Atp:D-Glucosamine 6-Phosphotransferase, EC 2.7.1.1, 2.7.1.8
   GLUM + ATP <-> ADP + H+ + D-Glucosamine phosphate  (cytosol)
   Genes: chrz:CO230_10410

16. D-Glucosamine-6-Phosphate Aminohydrolase (Ketol Isomerizing), EC 3.5.99.6
   H2O + D-Glucosamine phosphate <-> NH3 + 6-O-phosphonato-beta-D-fructofuranose  (cytosol)
   Genes: coc:Coch_2021

17. Glucosamine-Phosphate N-Acetyltransferase, EC 2.3.1.4
   Acetyl-CoA + D-Glucosamine phosphate -> N-Acetyl-D-glucosamine 6-phosphate + CoA + H+  (cytosol)
   Genes: nic:DSQ20_03005

18. rxn04703, EC 1.1.1.-
   UDP-N-acetyl-D-galactosamine + H2O + 2 NAD <-> UDP-N-acetyl-D-galactosaminuronic acid + 2 NADH + 3 H+  (cytosol)
   Genes: coc:Coch_1202

19. rxn02974, EC 1.-.-.-, 1.1.1.342
   NADPH + H+ + CDP-4-dehydro-3,6-dideoxy-D-glucose <-> CDPparatose + NADP  (cytosol)
   Genes: pmx:PERMA_1994

20. CDP-3,6-dideoxy-D-glucose 2-epimerase, EC 5.1.3.10
   CDPparatose <-> CDPtyvelose  (cytosol)
   Genes: coc:Coch_0704

21. UDP-N-acetyl-D-glucosamine:NAD+ 6-oxidoreductase, EC 1.1.1.136
   H2O + 2 NAD + UDP-N-acetylglucosamine <-> UDP-N-acetyl-D-glucosaminouronate + 2 NADH + 3 H+  (cytosol)
   Genes: hsc:HVS_10085

Subsystem: Amino sugar and nucleotide sugar metabolism